Cardiolipin Biosynthesis CL(i-12:0/21:0/23:0/23:0) (SMP0339051)

Organism: Mus musculus
Category: Metabolite Pathway / Metabolic

Description
Cardiolipin (CL) is an important component of the inner mitochondrial membrane where it constitutes about 20% of the total lipid composition. It is essential for the optimal function of numerous enzymes that are involved in mitochondrial energy metabolism (Wikipedia). Cardiolipin biosynthesis occurs mainly in the mitochondria, but there also exists an alternative synthesis route for CDP-diacylglycerol that takes place in the endoplasmic reticulum. This second route may supplement this pathway. All membrane-localized enzymes are coloured dark green in the image. First, dihydroxyacetone phosphate (or glycerone phosphate) from glycolysis is used by the cytosolic enzyme glycerol-3-phosphate dehydrogenase [NAD(+)] to synthesize sn-glycerol 3-phosphate. Second, the mitochondrial outer membrane enzyme glycerol-3-phosphate acyltransferase esterifies an acyl-group to the sn-1 position of sn-glycerol 3-phosphate to form 1-acyl-sn-glycerol 3-phosphate (lysophosphatidic acid or LPA). Third, the enzyme 1-acyl-sn-glycerol-3-phosphate acyltransferase converts LPA into phosphatidic acid (PA or 1,2-diacyl-sn-glycerol 3-phosphate) by esterifying an acyl-group to the sn-2 position of the glycerol backbone. PA is then transferred to the inner mitochondrial membrane to continue cardiolipin synthesis. Fourth, magnesium-dependent phosphatidate cytidylyltransferase catalyzes the conversion of PA into CDP-diacylglycerol. Fifth, CDP-diacylglycerol--glycerol-3-phosphate 3-phosphatidyltransferase synthesizes phosphatidylglycerophosphate (PGP). Sixth, phosphatidylglycerophosphatase and protein-tyrosine phosphatase dephosphorylates PGP to form phosphatidylglycerol (PG). Last, cardiolipin synthase catalyzes the synthesis of cardiolipin by transferring a phosphatidyl group from a second CDP-diacylglycerol to PG. It requires a divalent metal cation cofactor.

References
PMID 3027100, PMID 3755721, PMID 3015943, PMID 1721057, PMID 16682971, PMID 16141072